EMBL GEMs Prevotella oralis ATCC 33269: Histidine metabolism
Organism: Prevotella oralis ATCC 33269
10 reactions and 7 genes.
The model file names no subsystems; reactions are grouped by the subsystem or pathway that their identifiers have in BiGG, VMH, KEGG or MetaCyc, so a group may be only a fragment of its pathway.

1. Allantoate amidinohydrolase  reversible (ALLTAHr), EC 3.5.3.4
   Allantoate + H2O <=> (-)-Ureidoglycolate + Urea  (cytosol)

2. Imidazoleglycerol-phosphate dehydratase (IGPDH), EC 4.2.1.19
   D-erythro-1-(Imidazol-4-yl)glycerol 3-phosphate => H2O + 3-(Imidazol-4-yl)-2-oxopropyl phosphate  (cytosol)
   Genes: hisB [WP_004370722_1]

3. Histidinol-phosphate transaminase (HSTPT), EC 2.6.1.9
   L-Glutamate + 3-(Imidazol-4-yl)-2-oxopropyl phosphate => 2-Oxoglutarate + L-Histidinol phosphate  (cytosol)
   Genes: hisC [WP_004370726_1]

4. Histidinol-phosphatase (HISTP), EC 3.1.3.15
   H2O + L-Histidinol phosphate => L-Histidinol + Phosphate  (cytosol)
   Genes: hisB [WP_004370722_1]

5. Histidinol dehydrogenase (HISTD), EC 1.1.1.23
   H2O + L-Histidinol + 2 NAD+ => 3 H+ + L-Histidine + 2 NADH  (cytosol)
   Genes: hisD [WP_004370725_1]

6. Phosphoribosylpyrophosphate synthetase (PRPPS), EC 2.7.6.1
   ATP + Alpha-D-Ribose 5-phosphate <=> AMP + H+ + 5-Phospho-alpha-D-ribose 1-diphosphate  (cytosol)
   Genes: HMPREF0663_RS11070 [WP_004370631_1]

7. ATP phosphoribosyltransferase (ATPPRT), EC 2.4.2.17
   ATP + 5-Phospho-alpha-D-ribose 1-diphosphate => Diphosphate + 1-(5-Phosphoribosyl)-ATP  (cytosol)
   Genes: hisG [WP_004370724_1]

8. Phosphoribosyl-ATP pyrophosphatase (PRATPP), EC 3.6.1.31
   H2O + 1-(5-Phosphoribosyl)-ATP => H+ + Diphosphate + 1-(5-Phosphoribosyl)-AMP  (cytosol)
   Genes: hisIE [WP_004370476_1] or hisD [WP_004370725_1]

9. Phosphoribosyl-AMP cyclohydrolase (PRAMPC), EC 3.5.4.19
   H2O + 1-(5-Phosphoribosyl)-AMP => 1-(5-Phosphoribosyl)-5-[(5-phosphoribosylamino)methylideneamino]imidazole-4-carboxamide  (cytosol)
   Genes: hisIE [WP_004370476_1] or hisD [WP_004370725_1]

10. 1-(5-phosphoribosyl)-5-[(5-phosphoribosylamino)methylideneamino)imidazole-4-carboxamide isomerase (PRMICI), EC 5.3.1.16
   1-(5-Phosphoribosyl)-5-[(5-phosphoribosylamino)methylideneamino]imidazole-4-carboxamide <=> 5-[(5-phospho-1-deoxyribulos-1-ylamino)methylideneamino]-1-(5-phosphoribosyl)imidazole-4-carboxamide  (cytosol)
   Genes: hisA [WP_004370478_1]

Genes: hisG, hisD, hisB, hisC, hisIE, hisA, HMPREF0663_RS11070